One subsystem of Gut microbiome atlas model msp_0126, a genome-scale metabolic model of [Ruminococcus] torques (metagenomic species pangenome msp_0126): 10 reactions.
The model file names no subsystems; reactions are grouped by the subsystem or pathway that their identifiers have in BiGG, VMH, KEGG or MetaCyc, so a group may be only a fragment of its pathway.

1. Oxalosuccinate:NADP+ oxidoreductase (decarboxylating), EC 1.1.1.42
   H+ + Oxalosuccinate -> CO2 + 2-Oxoglutarate  (cytosol)

2. 2-oxoglutarate:ferredoxin oxidoreductase (decarboxylating), EC 1.2.7.3
   CoA + 2-Oxoglutarate + 2 Oxidizedferredoxin -> CO2 + 2 H+ + Succinyl-CoA + 2 Reducedferredoxin  (cytosol)

3. Pyruvate:carbon-dioxide ligase (ADP-forming), EC 6.4.1.1
   ATP + Pyruvate + H2CO3 <-> ADP + Phosphate + Oxaloacetate + H+  (cytosol)

4. Citrate oxaloacetate-lyase ((pro-3S)-CH2COO- -> acetyl-CoA), EC 2.3.3.1, 2.3.3.3, 4.1.3.7
   H2O + Acetyl-CoA + Oxaloacetate -> CoA + H+ + Citrate  (cytosol)

5. citrate hydro-lyase, EC 4.2.1.3, 4.2.1.4
   Citrate <-> H2O + cis-Aconitate  (cytosol)

6. isocitrate hydro-lyase, EC 4.2.1.3
   Isocitrate <-> H2O + cis-Aconitate  (cytosol)

7. (S)-Malate hydro-lyase, EC 4.2.1.2
   L-Malate <-> H2O + Fumarate  (cytosol)

8. Succinate:ubiquinone oxidoreductase, EC 1.3.5.1
   Succinate + Q <-> Fumarate + QH2  (cytosol)

9. Isocitrate:NADP+ oxidoreductase (decarboxylating), EC 1.1.1.42
   NADPH + H+ + Oxalosuccinate -> NADP + Isocitrate  (cytosol)

10. Isocitrate:NAD+ oxidoreductase (decarboxylating), EC 1.1.1.41, 1.1.1.286
   NAD + Isocitrate -> NADH + CO2 + 2-Oxoglutarate  (cytosol)

Subsystem: Citrate cycle (TCA cycle)